A KEGG organism pathway
Organism: Lacticaseibacillus paracasei LOCK919 (Prokaryotes > Bacteria > Bacilli > Lacticaseibacillus)
Projected from a reference pathway through KEGG orthologs, so not all of it need apply to this organism.

## Reaction sequence 1
Step 1: Acetyl-CoA <=> Acetyl phosphate. Acetyl-CoA + Orthophosphate <=> CoA + Acetyl phosphate (R00230, EC 2.3.1.8). Catalysed by phosphate acetyltransferase: LOCK919_1148.
Step 2: Acetyl phosphate <=> Acetate. ATP + Acetate <=> ADP + Acetyl phosphate (R00315, EC 2.7.2.1). Catalysed by acetate kinase: LOCK919_2345, LOCK919_0180.

## Further reactions
Acetyl-CoA => Malonyl-CoA. ATP + Acetyl-CoA + HCO3- <=> ADP + Orthophosphate + Malonyl-CoA (R00742, EC 6.4.1.2). Catalysed by acetyl-CoA carboxylase, biotin carboxylase subunit: LOCK919_2286; acetyl-CoA carboxylase carboxyl transferase subunit alpha: LOCK919_2284; acetyl-CoA carboxylase carboxyl transferase subunit beta: LOCK919_2285; acetyl-CoA carboxylase biotin carboxyl carrier protein: LOCK919_2288.
Fumarate <=> (S)-Malate. (S)-Malate <=> Fumarate + H2O (R01082, EC 4.2.1.2). Catalysed by fumarate hydratase, class II: LOCK919_2634.
Acetoacetyl-CoA => Acetyl-CoA. 2 Acetyl-CoA <=> CoA + Acetoacetyl-CoA (R00238, EC 2.3.1.9). Catalysed by acetyl-CoA C-acetyltransferase: LOCK919_1959.
Pyruvate => Phosphoenolpyruvate. ATP + Pyruvate + Orthophosphate <=> AMP + Phosphoenolpyruvate + Diphosphate (R00206, EC 2.7.9.1). Catalysed by pyruvate, orthophosphate dikinase: LOCK919_2571.
Pyruvate => Oxaloacetate. ATP + Pyruvate + HCO3- <=> ADP + Orthophosphate + Oxaloacetate (R00344, EC 6.4.1.1). Catalysed by pyruvate carboxylase: LOCK919_1498.
Formate + Tetrahydrofolate => 10-Formyltetrahydrofolate. Tetrahydrofolate + Formate + ATP <=> ADP + Orthophosphate + 10-Formyltetrahydrofolate (R00943, EC 6.3.4.3). Catalysed by formate--tetrahydrofolate ligase: LOCK919_1635.
10-Formyltetrahydrofolate => 5,10-Methenyltetrahydrofolate. 5,10-Methenyltetrahydrofolate + H2O <=> 10-Formyltetrahydrofolate + H+ (R01655, EC 3.5.4.9). Catalysed by methylenetetrahydrofolate dehydrogenase (NADP+) / methenyltetrahydrofolate cyclohydrolase: LOCK919_1810.
5,10-Methenyltetrahydrofolate => 5,10-Methylenetetrahydrofolate. 5,10-Methylenetetrahydrofolate + NADP+ <=> 5,10-Methenyltetrahydrofolate + NADPH (R01220, EC 1.5.1.5). Catalysed by methylenetetrahydrofolate dehydrogenase (NADP+) / methenyltetrahydrofolate cyclohydrolase: LOCK919_1810.
5,10-Methylenetetrahydrofolate => 5-Methyltetrahydrofolate. 5-Methyltetrahydrofolate + NAD+ <=> 5,10-Methylenetetrahydrofolate + NADH + H+ (R07168, EC 1.5.1.54). Catalysed by methylenetetrahydrofolate reductase (NADH): LOCK919_0708.

Name of this pathway: Carbon fixation pathways in prokaryotes - Lacticaseibacillus paracasei LOCK919
KEGG pathway lcl00720
Class: Metabolism > Energy metabolism

## Modules complete in this genome
Phosphate acetyltransferase-acetate kinase pathway, acetyl-CoA => acetate (M00579)
